Cardiolipin Biosynthesis CL(18:4(6Z,9Z,12Z,15Z)/22:6(4Z,7Z,10Z,13Z,16Z,19Z)/18:0/22:5(7Z,10Z,13Z,16Z,19Z)) (SMP0255910)

Organism: Homo sapiens
Category: Metabolite Pathway / Metabolic

Summary
Cardiolipin (CL) is an important component of the inner mitochondrial membrane where it constitutes about 20% of the total lipid composition. It is essential for the optimal function of numerous enzymes that are involved in mitochondrial energy metabolism (Wikipedia). Cardiolipin biosynthesis occurs mainly in the mitochondria, but there also exists an alternative synthesis route for CDP-diacylglycerol that takes place in the endoplasmic reticulum. This second route may supplement this pathway. All membrane-localized enzymes are coloured dark green in the image. First, dihydroxyacetone phosphate (or glycerone phosphate) from glycolysis is used by the cytosolic enzyme glycerol-3-phosphate dehydrogenase [NAD(+)] to synthesize sn-glycerol 3-phosphate. Second, the mitochondrial outer membrane enzyme glycerol-3-phosphate acyltransferase esterifies an acyl-group to the sn-1 position of sn-glycerol 3-phosphate to form 1-acyl-sn-glycerol 3-phosphate (lysophosphatidic acid or LPA). Third, the enzyme 1-acyl-sn-glycerol-3-phosphate acyltransferase converts LPA into phosphatidic acid (PA or 1,2-diacyl-sn-glycerol 3-phosphate) by esterifying an acyl-group to the sn-2 position of the glycerol backbone. PA is then transferred to the inner mitochondrial membrane to continue cardiolipin synthesis. Fourth, magnesium-dependent phosphatidate cytidylyltransferase catalyzes the conversion of PA into CDP-diacylglycerol. Fifth, CDP-diacylglycerol--glycerol-3-phosphate 3-phosphatidyltransferase synthesizes phosphatidylglycerophosphate (PGP). Sixth, phosphatidylglycerophosphatase and protein-tyrosine phosphatase dephosphorylates PGP to form phosphatidylglycerol (PG). Last, cardiolipin synthase catalyzes the synthesis of cardiolipin by transferring a phosphatidyl group from a second CDP-diacylglycerol to PG. It requires a divalent metal cation cofactor.

Proteins
Glycerol-3-phosphate dehydrogenase [NAD(+)], cytoplasmic (GPD1, P21695); 1-Acyl-sn-glycerol-3-phosphate acyltransferase epsilon (AGPAT5, Q9NUQ2); Phosphatidate cytidylyltransferase 2 (CDS2, O95674); CDP-diacylglycerol--glycerol-3-phosphate 3-phosphatidyltransferase, mitochondrial (PGS1, Q32NB8); Phosphatidylglycerophosphatase and protein-tyrosine phosphatase 1 (PTPMT1, Q8WUK0); Cardiolipin synthase (CRLS1, Q9UJA2); Glycerol-3-phosphate acyltransferase

Genes in the diagram
GPAM

Metabolites
CDP-DG(18:0/22:5(7Z,10Z,13Z,16Z,19Z)); Coenzyme A; Cytidine monophosphate; Cytidine triphosphate; Dihydroxyacetone phosphate; Docosahexaenoyl-CoA; Glycerol 3-phosphate; Hydrogen Ion; LysoPA(18:4(6Z,9Z,12Z,15Z)/0:0); NAD; NADH; PA(18:4(6Z,9Z,12Z,15Z)/22:6(4Z,7Z,10Z,13Z,16Z,19Z)); PG(16:0/16:0); Phosphate; Pyrophosphate; Stearidonoyl-CoA; Water

Reactions among these elements
1. Dihydroxyacetone phosphate + NADH => Glycerol 3-phosphate + NAD; enzyme: Glycerol-3-phosphate dehydrogenase [NAD(+)], cytoplasmic (GPD1)
2. Stearidonoyl-CoA + Glycerol 3-phosphate => Coenzyme A + LysoPA(18:4(6Z,9Z,12Z,15Z)/0:0); enzyme: Glycerol-3-phosphate acyltransferase (GPAM)
3. LysoPA(18:4(6Z,9Z,12Z,15Z)/0:0) + Docosahexaenoyl-CoA => Coenzyme A + PA(18:4(6Z,9Z,12Z,15Z)/22:6(4Z,7Z,10Z,13Z,16Z,19Z)); enzyme: 1-Acyl-sn-glycerol-3-phosphate acyltransferase epsilon

References
PMID 16678169, PMID 21173190, PMID 22409430, PMID 16460752, PMID 24549054, PMID 7772607, PMID 14702039, PMID 17974005